Oxidative Phosphorylation in an organism or community that the file does not name
Subsystem of P3_B12 (Mvgnu/glyclact), a genome-scale metabolic model of an organism or community that the file does not name. It holds 12 reactions and 11 genes.
The model file names no subsystems; reactions are grouped by the subsystem or pathway that their identifiers have in BiGG, VMH, KEGG or MetaCyc, so a group may be only a fragment of its pathway.

- ATP [cytosol] + Calcium [extracellular space] + H2O [cytosol] => ADP [cytosol] + Calcium [cytosol] + H+ [cytosol] + Phosphate [cytosol]. Calcium transport via ABC system (EC 3.6.3.8), encoded by FGFGBCHD_01140 or FGFGBCHD_02110. Rhea 18105, 18106; MetaNetX MNXR96434.
- 4 H+ [cytosol] + 0.5 O2 [cytosol] + Ubiquinol-8 [cytosol] => H2O [cytosol] + 4 H+ [periplasm] + Ubiquinone-8 [cytosol]. Cytochrome oxidase bo3 (ubiquinol-8: 4 protons) (periplasm), no gene assigned. MetaNetX MNXR97036.
- D-Lactate + Ubiquinone-8 => Pyruvate + Ubiquinol-8 in the cytosol. D-lactate dehydrogenase, no gene assigned. Rhea 29079, 29080; MetaNetX MNXR101039.
- L-Lactate + Ubiquinone-8 => Pyruvate + Ubiquinol-8 in the cytosol. L-Lactate dehydrogenase (ubiquinone) (EC 1.1.2.3), encoded by FGFGBCHD_00989 and FGFGBCHD_00990 and FGFGBCHD_00991. MetaNetX MNXR101273.
- H+ + Nicotinamide adenine dinucleotide - reduced + Ubiquinone-8 => Nicotinamide adenine dinucleotide + Ubiquinol-8 in the cytosol. NADH dehydrogenase (ubiquinone-8 ), encoded by FGFGBCHD_01833. Rhea 29107, 29108; MetaNetX MNXR101872.
- H+ + Nicotinamide adenine dinucleotide phosphate - reduced + Ubiquinone-8 => Nicotinamide adenine dinucleotide phosphate + Ubiquinol-8 in the cytosol. NADPH Quinone Reductase (Ubiquinone-8), encoded by FGFGBCHD_00254 or FGFGBCHD_01833. Rhea 29111, 29112; MetaNetX MNXR101891.
- H+ + Nicotinamide adenine dinucleotide phosphate - reduced + Oxidized thioredoxin => Nicotinamide adenine dinucleotide phosphate + Reduced thioredoxin in the cytosol. Thioredoxin reductase (NADPH) (EC 1.6.4.5, 1.8.1.9), encoded by FGFGBCHD_00742 or FGFGBCHD_00779 or FGFGBCHD_00898 or FGFGBCHD_00901. KEGG R02016; MetaNetX MNXR104766.
- L-Carnitine + Crotonobetainyl-CoA <=> L-Carnitinyl-CoA + Crotonobetaine in the cytosol. Crotonobetainyl-CoA: carnitine CoA transferase (EC 2.8.3.21), no gene assigned. Rhea 28526, 28527; KEGG R10643; MetaNetX MNXR96899.
- L-Carnitinyl-CoA <=> Crotonobetainyl-CoA + H2O in the cytosol. Carnityl-CoA dehydratse (EC 4.2.1.149), no gene assigned. Rhea 28338, 28339; KEGG R10675; MetaNetX MNXR96900.
- L-Lactate + Menaquinone 8 => Menaquinol 8 + Pyruvate in the cytosol. L-Lactate dehydrogenase (menaquinone) (EC 1.1.2.3), encoded by FGFGBCHD_00989 and FGFGBCHD_00990 and FGFGBCHD_00991. MetaNetX MNXR101275.
- Menaquinol 8 + 2 O2 => 2 H+ + Menaquinone 8 + 2 Superoxide anion in the cytosol. Quinol monooxygenase (menaquinol 8), no gene assigned. Rhea 29183, 29184; MetaNetX MNXR103393.
- Menaquinol 8 [cytosol] + Trithionate [periplasm] => 4 H+ [cytosol] + Menaquinone 8 [cytosol] + Sulfite [periplasm] + Thiosulfate [periplasm]. Trithionate Reductase, no gene assigned. MetaNetX MNXR104973.

Genes: FGFGBCHD_01140, FGFGBCHD_02110, FGFGBCHD_00989, FGFGBCHD_00990, FGFGBCHD_00991, FGFGBCHD_01833, FGFGBCHD_00254, FGFGBCHD_00742, FGFGBCHD_00779, FGFGBCHD_00898, FGFGBCHD_00901